GCA_900200035.1 (dienerlab/2026_strain_course): cob(II)yrinate a,c-diamide biosynthesis I (early cobalt insertion)
Organism: an organism or community that the file does not name
12 reactions and 8 genes.

- 2 S-Adenosyl-L-methionine + UroporphyrinogenIII <-> H+ + 2 S-Adenosyl-homocysteine + Precorrin 2 in the cytosol. S-Adenosyl-L-methionine:uroporphyrin-III C-methyltransferase (EC 2.1.1.107), encoded by FZTC01000012_1_202 or FZTC01000052_1_35.
- S-Adenosyl-L-methionine + Cobalt-precorrin 3 <-> S-Adenosyl-homocysteine + Cobalt-precorrin 4 in the cytosol. precorrin-3B C17-methyltransferase (EC 2.1.1.272), no gene assigned.
- S-Adenosyl-L-methionine + UroporphyrinogenIII <-> H+ + S-Adenosyl-homocysteine + Precorrin 1 in the cytosol. S-adenosyl-L-methionine:uroporphyrinogen-III C-methyltransferase (EC 2.1.1.107), encoded by FZTC01000012_1_202 or FZTC01000052_1_35.
- S-Adenosyl-L-methionine + Precorrin 1 <-> S-Adenosyl-homocysteine + Precorrin 2 in the cytosol. S-adenosyl-L-methionine:precorrin-1 C-methyltransferase (EC 2.1.1.107), encoded by FZTC01000012_1_202 or FZTC01000052_1_35.
- S-Adenosyl-L-methionine + Cobalt-precorrin 5B <-> S-Adenosyl-homocysteine + Cobalt-precorrin 6 in the cytosol. S-adenosyl-L-methionine:cobalt-precorrin-5B (C1)-methyltransferase (EC 2.1.1.195), encoded by FZTC01000023_1_16.
- S-Adenosyl-L-methionine + Cobalt-precorrin 2 <-> S-Adenosyl-homocysteine + Cobalt-factor III in the cytosol. S-adenosyl-L-methionine:cobalt-factor-II C20-methyltransferase (EC 2.1.1.151), encoded by FZTC01000023_1_8.
- NAD + Precorrin 2 -> 2 H+ + NADH + Sirohydrochlorin in the cytosol. S-Adenosyl-L-methionine:uroporphyrin-III C-methyltransferase (EC 1.3.1.76), encoded by FZTC01000012_1_202 or FZTC01000052_1_35.
- Precorrin 2 + Co2+ -> 3 H+ + Cobalt-precorrin 2 in the cytosol. Cobaltochelatase (EC 4.99.1.3), encoded by FZTC01000023_1_9.
- S-Adenosyl-L-methionine + Cobalt-precorrin 2 -> H+ + S-Adenosyl-homocysteine + Cobalt-precorrin 3 in the cytosol. Cobalt-precorrin-2 C(20)-methyltransferase (EC 2.1.1.151), encoded by FZTC01000023_1_8.
- 2 H2O + 2 ATP + 2 L-Glutamine + Cobyrinate -> 2 Phosphate + 2 H+ + 2 ADP + 2 L-Glutamate + Cob(II)yrinate diamide in the cytosol. cobyrinate:L-glutamine amido-ligase (ADP-forming) (EC 6.3.5.11), encoded by FZTC01000023_1_19.
- H2O + Cobalt-precorrin 5 <-> H+ + Acetaldehyde + Cobalt-precorrin 5B in the cytosol. cobalt-precorrin 5A acylhydrolase (EC 3.7.1.12), encoded by FZTC01000023_1_12.
- S-Adenosyl-L-methionine + Cobalt-precorrin 7 -> H+ + S-Adenosyl-homocysteine + Cobalt-precorrin 8 in the cytosol. S-adenosyl-L-methionine:precorrin-7 C15-methyltransferase (C-12-decarboxylating) (EC 2.1.1.196), encoded by FZTC01000023_1_14.